One subsystem of AGORA2 Enterococcus faecalis B4008, a genome-scale metabolic model of Enterococcus faecalis B4008, version 2.01: 6 reactions and 7 genes.

- 4 Fe2+ + 4 H+ + O2 -> 4 Fe3+ + 2 H2O in the cytosol. Ferroxidase (EC 1.16.3.1), encoded by SQ5_RS18690 or SQ5_RS06195.
- ATP + GTP -> AMP + Guanosine 3-diphosphate 5-triphosphate + H+ in the cytosol. GTP diphosphokinase (EC 2.7.6.5), encoded by SQ5_RS12775 or SQ5_RS15700.
- H2O + NMN -> phosphate + N-Ribosylnicotinamide in the cytosol. 5-Nucleotidase (dTMP) (EC 3.1.3.35, 3.1.3.5, 3.1.3.89), encoded by SQ5_RS04505.
- 5-Amino-6-(5-phosphoribitylamino)uracil + H2O -> 4-(1-D-Ribitylamino)-5-aminouracil + phosphate in the cytosol. pyrimidine phosphatase (EC 3.1.3.-), encoded by 1157399.3.1091.peg.
- ATP + Riboflavin -> ADP + FMN + H+ in the cytosol. Riboflavin Kinase (EC 2.7.1.26), encoded by 1157399.3.1335_17_19.peg.
- ATP + FMN + H+ -> FAD + Diphosphate in the cytosol. FMN Adenylyltransferase (EC 2.7.7.2), encoded by 1157399.3.1335_17_19.peg.

Genes: SQ5_RS18690, SQ5_RS06195, 1157399.3.1335_17_19.peg, SQ5_RS12775, SQ5_RS15700, SQ5_RS04505, 1157399.3.1091.peg

Subsystem: Vitamin B2 metabolism